One subsystem of AGORA2 Propionibacterium freudenreichii subsp shermanii CIRM BIA1, a genome-scale metabolic model of Propionibacterium freudenreichii subsp shermanii CIRM BIA1, version 2.01: 3 reactions and 3 genes.
Reactions are grouped by the subsystem they have in other AGORA2 strains.

- Adenine + 5-Phospho-alpha-D-ribose 1-diphosphate => AMP + Diphosphate in the cytoplasm. Adenine Phosphoribosyltransferase (EC 2.4.2.7, 2.4.2.8), encoded by g.3231.peg.85. Rhea 16612; KEGG R00190; MetaNetX MNXR95482.
- Guanine + 5-Phospho-alpha-D-ribose 1-diphosphate => GMP + Diphosphate in the cytoplasm. Guanine Phosphoribosyltransferase (EC 2.4.2.22, 2.4.2.7, 2.4.2.8), encoded by g.3231.peg.1712 or g.3231.peg.456. Rhea 25427; KEGG R01229; MetaNetX MNXR100409.
- Hypoxanthine + 5-Phospho-alpha-D-ribose 1-diphosphate => IMP + Diphosphate in the cytoplasm. Hypoxanthine Phosphoribosyltransferase (Hypoxanthine) (EC 2.4.2.8), encoded by g.3231.peg.1712. Rhea 17976; KEGG R01132; MetaNetX MNXR100752.

Genes: g.3231.peg.85, g.3231.peg.1712, g.3231.peg.456

Subsystem: Nucleotide salvage pathway